SRR9205533.asm1 (Gibbons-Lab/2021_microbiome_course_data): Lipid Metabolism
Organism: an organism or community that the file does not name
6 reactions and 4 genes.
The model file names no subsystems; reactions are grouped by the subsystem or pathway that their identifiers have in BiGG, VMH, KEGG or MetaCyc, so a group may be only a fragment of its pathway.

reaction | equation | compartment | EC | gene rule | PMID
Glycerophosphodiester phosphodiesterase (Glycerophosphocholine) | Sn-Glycero-3-phosphocholine + H2O -> Choline + Glycerol 3-phosphate + H+ | extracellular space | - | k141_4_171 or k141_63_16 | -
Glycerophosphodiester phosphodiesterase (Glycerophosphoethanolamine) | Glycerophosphoglycerol + H2O -> Glycerol 3-phosphate + Glycerol + H+ | extracellular space | - | k141_4_171 or k141_63_16 | -
Glycerophosphodiester phosphodiesterase (Glycerophosphoserine) | Glycerophosphoserine + H2O -> Glycerol 3-phosphate + H+ + L-Serine | extracellular space | - | k141_4_171 or k141_63_16 | -
Glycerophosphodiester phosphodiesterase (Glycerophosphoglycerol) | Glycerophosphoglycerol [extracellular space] + H2O [cytosol] -> Glycerol 3-phosphate [cytosol] + Glycerol [cytosol] + H+ [cytosol] | several | - | k141_4_171 or k141_63_16 | -
Glycerol kinase (reversible) | ATP + Glycerol -> ADP + Glycerol 3-phosphate + H+ | cytosol | - | k141_63_76 | -
NAD diphosphatase, peroxisomal | H2O + Nicotinamide adenine dinucleotide <-> AMP + NMN + 2 H+ | cytosol | - | k141_40_160 | -